AGORA2 Escherichia coli MS 185 1: NAD metabolism
Organism: Escherichia coli MS 185 1
20 reactions and 31 genes.

1. L-aspartate oxidase, EC 1.4.3.16
   L-aspartate + H2O + O2 → Hydrogen peroxide + Ammonium + Oxaloacetate  (cytosol)
   Genes: WP_001094472.1 or HMPREF9549_RS17220
   MetaNetX MNXR81763

2. L-aspartate oxidase, EC 1.4.3.16
   L-aspartate + Fumarate → H+ + Iminoaspartate + Succinate  (cytosol)

3. quinolinate synthase, EC 4.1.99.-
   Dihydroxyacetone phosphate + Iminoaspartate → 2 H2O + phosphate + quinolinate(2-)  (cytosol)
   Genes: 749546.3.4764.peg
   MetaNetX MNXR84092

4. Nicotinate-Nucleotide Diphosphorylase (Carboxylating), EC 2.4.2.19
   2 H+ + 5-Phospho-alpha-D-ribose 1-diphosphate + quinolinate(2-) → CO2 + Nicotinate D-ribonucleotide + Diphosphate  (cytosol)
   Genes: 749546.3.3690.peg
   Rhea 12736; KEGG R03348; MetaNetX MNXR101980

5. Nicotinate-Nucleotide Adenylyltransferase, EC 2.7.7.1, 2.7.7.18
   ATP + H+ + Nicotinate D-ribonucleotide → Deamino-NAD+ + Diphosphate  (cytosol)
   Genes: 749546.3.3469.peg
   Rhea 22863; KEGG R03005; MetaNetX MNXR101978

6. NAD synthase (nh3), EC 6.3.1.5, 6.3.5.1
   ATP + Deamino-NAD+ + Ammonium → AMP + H+ + NAD+ + Diphosphate  (cytosol)
   Genes: 749546.3.4470.peg
   Rhea 21191; KEGG R00189; MetaNetX MNXR101897

7. NAD Synthase (Glutamine-Hydrolysing), EC 6.3.5.1
   ATP + Deamino-NAD+ + L-glutamine + H2O → AMP + L-glutamate + H+ + NAD+ + Diphosphate  (cytosol)
   Genes: WP_000970080.1
   Rhea 24387; KEGG R00257; MetaNetX MNXR97678

8. Nicotinate-nucleotide dimethylbenzimidazole phosphoribosyltransferase, EC 2.4.2.21
   5,6-Dimethylbenzimidazole + Nicotinate D-ribonucleotide → N1-(5-Phospho-alpha-D-ribosyl)-5,6-dimethylbenzimidazole + H+ + Nicotinate  (cytosol)
   Genes: WP_001166166.1 or HMPREF9549_RS00095
   MetaNetX MNXR3837

9. NAPRTase, EC 2.4.2.11
   H+ + Nicotinate + 5-Phospho-alpha-D-ribose 1-diphosphate → Nicotinate D-ribonucleotide + Diphosphate  (cytosol)
   Genes: HMPREF9549_RS14675 or WP_001304764.1
   MetaNetX MNXR101910

10. Nicotinate D-Ribonucleotide Phosphohydrolase, EC 3.1.3.-, 3.1.3.5
   H2O + Nicotinate D-ribonucleotide → Nicotinate D-ribonucleoside + phosphate  (cytosol)
   Genes: HMPREF9549_RS11135 or HMPREF9549_RS11140 or HMPREF9549_RS11145 or HMPREF9549_RS06855
   Rhea 30938; KEGG R03346; MetaNetX MNXR102027

11. nucleotide phosphatase, EC 2.4.2.1
   H+ + Nicotinate + alpha-D-Ribose 1-phosphate ⇌ Nicotinate D-ribonucleoside + phosphate  (cytosol)
   Genes: HMPREF9549_RS12320 or (WP_000224879.1 or WP_000283878.1)
   MetaNetX MNXR3856

12. L-aspartate oxidase, EC 1.4.3.16
   L-aspartate + O2 → Hydrogen peroxide + H+ + Iminoaspartate  (cytosol)
   Genes: 749546.3.1194.peg
   MetaNetX MNXR81767

13. NAD Kinase, EC 2.7.1.23
   ATP + NAD+ → ADP + H+ + NADP+  (cytosol)
   Genes: HMPREF9549_RS03745
   Rhea 18632; KEGG R00104; MetaNetX MNXR101882

14. NAD kinase (dTTP), EC 2.7.1.23
   dTTP + NAD+ → dTDP + H+ + NADP+  (cytosol)
   Genes: HMPREF9549_RS03745
   MetaNetX MNXR94325

15. NADP phosphatase, EC 3.1.3.-, 3.1.3.1, 3.1.3.2
   H2O + NADP+ → NAD+ + phosphate  (cytosol)
   Genes: WP_001298457.1

16. nicotinamide-nucleotide adenylyltransferase, EC 2.7.7.1, 2.7.7.18
   ATP + H+ + NMN → NAD+ + Diphosphate  (cytosol)
   Genes: (HMPREF9549_RS12290 or HMPREF9549_RS18035) or HMPREF9549_RS06255
   Rhea 21363; KEGG R00137; MetaNetX MNXR95841

17. NMN phosphatase, EC 3.1.3.2
   ADP + H+ + NMN → ATP + N-Ribosylnicotinamide  (cytosol)
   Genes: (HMPREF9549_RS12290 or HMPREF9549_RS18035) or HMPREF9549_RS12120
   MetaNetX MNXR4644

18. Purine-Nucleoside Phosphorylase, EC 2.4.2.-, 2.4.2.1
   phosphate + N-Ribosylnicotinamide ⇌ H+ + Nicotinamide + alpha-D-Ribose 1-phosphate  (cytosol)
   Genes: HMPREF9549_RS12320 or (WP_000224879.1 or WP_000283878.1)
   KEGG R02294; MetaNetX MNXR103048

19. nicotinamidase, EC 3.5.1.19
   H2O + Nicotinamide → Nicotinate + Ammonium  (cytosol)
   Genes: HMPREF9549_RS02195
   MetaNetX MNXR83458

20. NAD(P) transhydrogenase (B-specific), EC 1.6.1.1
   NAD+ + NADPH ⇌ NADH + NADP+  (cytosol)
   Genes: (WP_001120806.1 or HMPREF9549_RS11260) or HMPREF9549_RS05085 or (HMPREF9549_RS05080 or WP_000014036.1)
   MetaNetX MNXR3771

Genes: WP_001094472.1, HMPREF9549_RS17220, 749546.3.1194.peg, HMPREF9549_RS03745, WP_001298457.1, 749546.3.4470.peg, WP_000970080.1, HMPREF9549_RS14675, WP_001304764.1, HMPREF9549_RS12290, HMPREF9549_RS18035, HMPREF9549_RS06255, HMPREF9549_RS12120, HMPREF9549_RS02195, 749546.3.3469.peg, WP_001166166.1, HMPREF9549_RS00095, 749546.3.3690.peg, HMPREF9549_RS12320, WP_000224879.1, WP_000283878.1, HMPREF9549_RS11135, HMPREF9549_RS11140, HMPREF9549_RS11145, HMPREF9549_RS06855, 749546.3.4764.peg, WP_001120806.1, HMPREF9549_RS11260, HMPREF9549_RS05085, HMPREF9549_RS05080, WP_000014036.1